A KEGG organism pathway
Organism: Bordetella pertussis 137 (Prokaryotes > Bacteria > Betaproteobacteria > Bordetella)
Genes are placed on KEGG's reference pathway by orthology. The organism may not use every step.

[Reaction sequence 1 (genes listed for only part of it)]
1. Catechol => cis,cis-Muconate. Reaction R00817. No gene is listed for this step.
2. cis,cis-Muconate => (S)-5-Oxo-2,5-dihydrofuran-2-acetate. Reaction R06989. No gene is listed for this step.
3. (S)-5-Oxo-2,5-dihydrofuran-2-acetate <=> 2-Oxo-2,3-dihydrofuran-5-acetate (R06990, EC 5.3.3.4). Catalysed by muconolactone D-isomerase: catC2 (Q425_38880).
4. 2-Oxo-2,3-dihydrofuran-5-acetate => 3-Oxoadipate. 2-Oxo-2,3-dihydrofuran-5-acetate + H2O <=> 3-Oxoadipate (R02991, EC 3.1.1.24). Catalysed by 3-oxoadipate enol-lactonase: catD2 (Q425_38860).

[Further reactions]
  2-Hydroxymuconate <=> gamma-Oxalocrotonate (R03966, EC 5.3.2.6). Catalysed by 4-oxalocrotonate tautomerase: Q425_29910, Q425_36050.
  2-Hydroxy-5-methyl-cis,cis-muconate <=> 2-Oxo-5-methyl-cis-muconate (R05389, EC 5.3.2.6). Catalysed by 4-oxalocrotonate tautomerase: Q425_29910, Q425_36050.
  trans-Cinnamate => cis-3-(3-Carboxyethenyl)-3,5-cyclohexadiene-1,2-diol. trans-Cinnamate + Oxygen + NADH + H+ <=> cis-3-(3-Carboxyethenyl)-3,5-cyclohexadiene-1,2-diol + NAD+ (R06783, EC 1.14.12.19). Catalysed by 3-phenylpropionate/trans-cinnamate dioxygenase ferredoxin reductase component: Q425_35640; 3-phenylpropionate/trans-cinnamate dioxygenase ferredoxin component: Q425_35630.
  trans-3-Hydroxycinnamate => trans-2,3-Dihydroxycinnamate. trans-3-Hydroxycinnamate + Oxygen + NADH + H+ <=> trans-2,3-Dihydroxycinnamate + H2O + NAD+ (R06787, EC 1.14.13.127). Catalysed by 3-(3-hydroxy-phenyl)propionate hydroxylase: Q425_31090.
  Toluene => Benzyl alcohol. Benzyl alcohol + 2 Oxidized ferredoxin + H2O <=> Toluene + Oxygen + 2 Reduced ferredoxin + 2 H+ (R02550, EC 1.14.15.26, 1.14.13.-). Catalysed by toluene monooxygenase electron transfer component: Q425_690.
  2-Hydroxycyclohexane-1-carbonyl-CoA => 2-Oxocyclohexane-1-carbonyl-CoA. 2-Hydroxycyclohexane-1-carbonyl-CoA + NAD+ <=> 2-Oxocyclohexane-1-carbonyl-CoA + NADH + H+ (R05582, EC 1.1.1.-). Catalysed by 2-hydroxycyclohexanecarboxyl-CoA dehydrogenase: Q425_29560.
  2-Carboxy-2,5-dihydro-5-oxofuran-2-acetate => 2-Oxo-2,3-dihydrofuran-5-acetate. 2-Carboxy-2,5-dihydro-5-oxofuran-2-acetate <=> 2-Oxo-2,3-dihydrofuran-5-acetate + CO2 (R03470, EC 4.1.1.44). Catalysed by 4-carboxymuconolactone decarboxylase: pcaC (Q425_36950).
  Toluene => 3-Cresol. Toluene + Oxygen + NADPH + H+ <=> 3-Cresol + NADP+ + H2O (R03562, EC 1.14.13.-). Catalysed by toluene monooxygenase electron transfer component: Q425_690.
  Toluene => 4-Cresol. Toluene + NADH + H+ + Oxygen <=> 4-Cresol + NAD+ + H2O (R05666, EC 1.14.13.236). Catalysed by toluene monooxygenase electron transfer component: Q425_690.
  Phenol => 4-Hydroxybenzoate. 4-Hydroxybenzoate <=> Phenol + CO2 (R01238, EC 4.1.1.61). Catalysed by flavin prenyltransferase: Q425_4270.
  2,4-Dichlorophenoxyacetate => 2,4-Dichlorophenol. 2,4-Dichlorophenoxyacetate + 2-Oxoglutarate + Oxygen <=> 2,4-Dichlorophenol + Glyoxylate + Succinate + CO2 (R05419, EC 1.14.11.-). Catalysed by 2,4-dichlorophenoxyacetate dioxygenase: tfdA (Q425_18400).
  4-Chlorophenoxyacetate => 4-Chlorophenol. 4-Chlorophenoxyacetate + 2-Oxoglutarate + Oxygen <=> 4-Chlorophenol + Glyoxylate + Succinate + CO2 (R05493, EC 1.14.11.-). Catalysed by 2,4-dichlorophenoxyacetate dioxygenase: tfdA.
  3-(3-Hydroxyphenyl)propanoic acid => 3-(2,3-Dihydroxyphenyl)propanoate. 3-(3-Hydroxyphenyl)propanoic acid + Oxygen + NADH + H+ <=> 3-(2,3-Dihydroxyphenyl)propanoate + H2O + NAD+ (R06786, EC 1.14.13.127). Catalysed by 3-(3-hydroxy-phenyl)propionate hydroxylase: Q425_31090.
  Phenylpropanoate => cis-3-(Carboxy-ethyl)-3,5-cyclo-hexadiene-1,2-diol. Phenylpropanoate + Oxygen + NADH + H+ <=> cis-3-(Carboxy-ethyl)-3,5-cyclo-hexadiene-1,2-diol + NAD+ (R06782, EC 1.14.12.19). Catalysed by 3-phenylpropionate/trans-cinnamate dioxygenase ferredoxin reductase component: Q425_35640; 3-phenylpropionate/trans-cinnamate dioxygenase ferredoxin component: Q425_35630.
  1-Hydroxymethylnaphthalene => 1-Naphthaldehyde. 1-Hydroxymethylnaphthalene + NAD+ <=> 1-Naphthaldehyde + NADH + H+ (R06917, EC 1.1.1.1). Catalysed by S-(hydroxymethyl)glutathione dehydrogenase / alcohol dehydrogenase: adhI (Q425_1420).
  (2-Naphthyl)methanol => 2-Naphthaldehyde. (2-Naphthyl)methanol + NAD+ <=> 2-Naphthaldehyde + NADH + H+ (R06927, EC 1.1.1.1). Catalysed by S-(hydroxymethyl)glutathione dehydrogenase / alcohol dehydrogenase: adhI.

Name of this pathway: Degradation of aromatic compounds - Bordetella pertussis 137
KEGG pathway bpeu01220
Class: Pathway map
